EMBL GEMs Oscillatoria nigro viridis PCC 7112: Glycine, serine, alanine, and threonine metabolism
Organism: Oscillatoria nigro viridis PCC 7112
3 reactions and 2 genes.
The model file names no subsystems; reactions are grouped by the subsystem or pathway that their identifiers have in BiGG, VMH, KEGG or MetaCyc, so a group may be only a fragment of its pathway.

1. HSDx, EC 1.1.1.3
   L-Homoserine + Nicotinamide adenine dinucleotide ⇌ L-Aspartate 4-semialdehyde + H+ + Nicotinamide adenine dinucleotide - reduced  (cytosol)
   Genes: WP_015179260.1

2. L-allo-Threonine Aldolase (THRA2i), EC 4.1.2.5
   L-Allo-threonine → Acetaldehyde + Glycine  (cytosol)
   Genes: WP_015177419.1

3. Threonine aldolase (THRAi), EC 4.1.2.5
   L-Threonine → Acetaldehyde + Glycine  (cytosol)
   Genes: WP_015177419.1